Lysine metabolism in Bacteroides nov ERR2221300
Subsystem of AGORA2 Bacteroides nov ERR2221300, a genome-scale metabolic model of Bacteroides nov ERR2221300, version 2.01. It holds 5 reactions and 4 genes.

1. L,L-diaminopimelate aminotransferase (26DAPLLAT), EC 2.6.1.83
   LL-2,6-Diaminoheptanedioate + 2-Oxoglutarate <-> L-glutamate + H2O + H+ + 2,3,4,5-Tetrahydrodipicolinate  (cytosol)
   Genes: ERR2221300.contigs.RAST.CDS.3924

2. diaminopimelate epimerase (DAPE), EC 5.1.1.7
   LL-2,6-Diaminoheptanedioate <-> meso-2,6-Diaminoheptanedioate  (cytosol)
   Genes: ERR2221300.contigs.RAST.CDS.3923

3. diaminopimelate decarboxylase (DAPDC), EC 4.1.1.20
   meso-2,6-Diaminoheptanedioate + H+ -> CO2 + L-lysine  (cytosol)
   Genes: ERR2221300.contigs.RAST.CDS.1211

4. Lysine 2,3-aminomutase (EC 5.4.3.2) (LYSAM)
   L-lysine <-> (3S)-3,6-Diaminohexanoate  (cytosol)
   Genes: ERR2221300.contigs.RAST.CDS.1982

5. L-2-Amino-6-oxopimelate conversion to 2,3,4,5-Tetrahydrodipicolinate (spontaneous) (L2A6ODs)
   L-2-Amino-6-oxopimelate -> H2O + H+ + 2,3,4,5-Tetrahydrodipicolinate  (cytosol)

Genes: ERR2221300.contigs.RAST.CDS.3924, ERR2221300.contigs.RAST.CDS.1211, ERR2221300.contigs.RAST.CDS.3923, ERR2221300.contigs.RAST.CDS.1982